One subsystem of Path2Models BMID000000140608, a genome-scale metabolic model of Streptococcus pyogenes serotype M4 (strain MGAS10750): 2 reactions and 2 genes.
The model assigns no subsystems; reactions are grouped by the KEGG pathway of their KEGG reaction, so a group may be only a fragment of its pathway. Arrows are two-way because the pipeline did not curate directions.

1. retinol:NAD+ oxidoreductase, EC 1.1.1.1, 1.1.1.105
   H(+) + NADH(2-) + retinal <=> all-trans-retinol + NAD(+)  (intracellular)
   Genes: MGAS10750_Spy0042 or MGAS10750_Spy0985
   KEGG R02124

2. retinol: NADP+ oxidoreductase, EC 1.1.1.-, 1.1.1.105, 1.1.1.300
   H(+) + retinal + NADPH <=> all-trans-retinol + NADP(+)  (intracellular)
   Genes: MGAS10750_Spy0042 or MGAS10750_Spy0985
   KEGG R08379

Subsystem: Retinol metabolism